# Biosynthesis of amino acids - Virgibacillus natechei
KEGG pathway vnt01230
Organism: Virgibacillus natechei (Prokaryotes > Bacteria > Bacilli > Virgibacillus)
Derived from the reference map by orthology, which does not show that the pathway is active here.
Only part of this genome's gene assignments is listed here.
Class: Pathway map

Valine/isoleucine biosynthesis, pyruvate => valine / 2-oxobutanoate => isoleucine (module M00019, complete in this genome)
1. Pyruvate => (S)-2-Acetolactate. (S)-2-Acetolactate + CO2 <=> 2 Pyruvate (R00226, EC 2.2.1.6). Catalysed by acetolactate synthase I/II/III large subunit: OLD84_05415; acetolactate synthase I/III small subunit: ilvN (OLD84_13990).
2. (S)-2-Acetolactate <=> 3-Hydroxy-3-methyl-2-oxobutanoic acid (R05071, EC 1.1.1.86). Catalysed by ketol-acid reductoisomerase: ilvC (OLD84_13985).
3. 3-Hydroxy-3-methyl-2-oxobutanoic acid => (R)-2,3-Dihydroxy-3-methylbutanoate. (R)-2,3-Dihydroxy-3-methylbutanoate + NADP+ <=> 3-Hydroxy-3-methyl-2-oxobutanoic acid + NADPH + H+ (R04440, EC 1.1.1.86). Catalysed by ketol-acid reductoisomerase: ilvC.
* Alternative to steps 2-3: (S)-2-Acetolactate => (R)-2,3-Dihydroxy-3-methylbutanoate. (R)-2,3-Dihydroxy-3-methylbutanoate + NADP+ <=> (S)-2-Acetolactate + NADPH + H+ (R04439, EC 1.1.1.86). Catalysed by ketol-acid reductoisomerase: ilvC.
4. (R)-2,3-Dihydroxy-3-methylbutanoate => 3-Methyl-2-oxobutanoic acid. (R)-2,3-Dihydroxy-3-methylbutanoate <=> 3-Methyl-2-oxobutanoic acid + H2O (R04441, EC 4.2.1.9). Catalysed by dihydroxy-acid dehydratase: ilvD (OLD84_14000).
5. 3-Methyl-2-oxobutanoic acid <=> L-Valine. L-Valine + 2-Oxoglutarate <=> 3-Methyl-2-oxobutanoic acid + L-Glutamate (R01214, EC 2.6.1.42). Catalysed by branched-chain amino acid aminotransferase: OLD84_14010.
6. New starting compound: 2-Oxobutanoate => (S)-2-Aceto-2-hydroxybutanoate. Pyruvate + 2-Oxobutanoate <=> (S)-2-Aceto-2-hydroxybutanoate + CO2 (R08648, EC 2.2.1.6). Catalysed by acetolactate synthase I/II/III large subunit: OLD84_05415; acetolactate synthase I/III small subunit: ilvN.
7. (S)-2-Aceto-2-hydroxybutanoate <=> (R)-3-Hydroxy-3-methyl-2-oxopentanoate (R05069, EC 1.1.1.86). Catalysed by ketol-acid reductoisomerase: ilvC.
8. (R)-3-Hydroxy-3-methyl-2-oxopentanoate => (R)-2,3-Dihydroxy-3-methylpentanoate. (R)-2,3-Dihydroxy-3-methylpentanoate + NADP+ <=> (R)-3-Hydroxy-3-methyl-2-oxopentanoate + NADPH + H+ (R05068, EC 1.1.1.86). Catalysed by ketol-acid reductoisomerase: ilvC.
9. (R)-2,3-Dihydroxy-3-methylpentanoate => (S)-3-Methyl-2-oxopentanoic acid. (R)-2,3-Dihydroxy-3-methylpentanoate <=> (S)-3-Methyl-2-oxopentanoic acid + H2O (R05070, EC 4.2.1.9). Catalysed by dihydroxy-acid dehydratase: ilvD.
10. (S)-3-Methyl-2-oxopentanoic acid <=> L-Isoleucine. L-Isoleucine + 2-Oxoglutarate <=> (S)-3-Methyl-2-oxopentanoic acid + L-Glutamate (R02199, EC 2.6.1.42). Catalysed by branched-chain amino acid aminotransferase: OLD84_14010.

Histidine biosynthesis, PRPP => histidine (module M00026, complete in this genome)
1. 5-Phospho-alpha-D-ribose 1-diphosphate => 1-(5-Phospho-D-ribosyl)-ATP. 1-(5-Phospho-D-ribosyl)-ATP + Diphosphate <=> ATP + 5-Phospho-alpha-D-ribose 1-diphosphate (R01071, EC 2.4.2.17). Catalysed by ATP phosphoribosyltransferase: hisG (OLD84_03605).
2. 1-(5-Phospho-D-ribosyl)-ATP => Phosphoribosyl-AMP. 1-(5-Phospho-D-ribosyl)-ATP + H2O <=> Phosphoribosyl-AMP + Diphosphate (R04035, EC 3.6.1.31). Catalysed by phosphoribosyl-AMP cyclohydrolase / phosphoribosyl-ATP pyrophosphohydrolase: hisIE (OLD84_03575).
3. Phosphoribosyl-AMP => 5-(5-Phospho-D-ribosylaminoformimino)-1-(5-phosphoribosyl)-imidazole-4-carboxamide. Phosphoribosyl-AMP + H2O <=> 5-(5-Phospho-D-ribosylaminoformimino)-1-(5-phosphoribosyl)-imidazole-4-carboxamide (R04037, EC 3.5.4.19). Catalysed by phosphoribosyl-AMP cyclohydrolase / phosphoribosyl-ATP pyrophosphohydrolase: hisIE.
4. 5-(5-Phospho-D-ribosylaminoformimino)-1-(5-phosphoribosyl)-imidazole-4-carboxamide <=> N-(5'-Phospho-D-1'-ribulosylformimino)-5-amino-1-(5''-phospho-D-ribosyl)-4-imidazolecarboxamide (R04640, EC 5.3.1.16). Catalysed by phosphoribosylformimino-5-aminoimidazole carboxamide ribotide isomerase: hisA (OLD84_03585).
5. N-(5'-Phospho-D-1'-ribulosylformimino)-5-amino-1-(5''-phospho-D-ribosyl)-4-imidazolecarboxamide => D-erythro-1-(Imidazol-4-yl)glycerol 3-phosphate. N-(5'-Phospho-D-1'-ribulosylformimino)-5-amino-1-(5''-phospho-D-ribosyl)-4-imidazolecarboxamide + L-Glutamine <=> D-erythro-1-(Imidazol-4-yl)glycerol 3-phosphate + 1-(5'-Phosphoribosyl)-5-amino-4-imidazolecarboxamide + L-Glutamate (R04558, EC 4.3.2.10). Catalysed by imidazole glycerol-phosphate synthase subunit HisF: hisF (OLD84_03580); imidazole glycerol-phosphate synthase subunit HisH: hisH (OLD84_03590).
6. D-erythro-1-(Imidazol-4-yl)glycerol 3-phosphate => 3-(Imidazol-4-yl)-2-oxopropyl phosphate. D-erythro-1-(Imidazol-4-yl)glycerol 3-phosphate <=> 3-(Imidazol-4-yl)-2-oxopropyl phosphate + H2O (R03457, EC 4.2.1.19). Catalysed by imidazoleglycerol-phosphate dehydratase: hisB (OLD84_03595).
7. 3-(Imidazol-4-yl)-2-oxopropyl phosphate => L-Histidinol phosphate. L-Histidinol phosphate + 2-Oxoglutarate <=> 3-(Imidazol-4-yl)-2-oxopropyl phosphate + L-Glutamate (R03243, EC 2.6.1.9). Catalysed by histidinol-phosphate aminotransferase: hisC (OLD84_03570), hisC (OLD84_10175).
8. L-Histidinol phosphate => L-Histidinol. L-Histidinol phosphate + H2O <=> L-Histidinol + Orthophosphate (R03013, EC 3.1.3.15). Catalysed by histidinol-phosphatase (PHP family): OLD84_03615.
9. L-Histidinol => L-Histidinal. L-Histidinol + NAD+ <=> L-Histidinal + NADH + H+ (R03012, EC 1.1.1.23). Catalysed by histidinol dehydrogenase: hisD (OLD84_03600).
10. L-Histidinal => L-Histidine. L-Histidinal + H2O + NAD+ <=> L-Histidine + NADH + H+ (R01163, EC 1.1.1.23). Catalysed by histidinol dehydrogenase: hisD.

Lysine biosynthesis, DAP dehydrogenase pathway, aspartate => lysine (module M00526, complete in this genome)
1. L-Aspartate => 4-Phospho-L-aspartate. ATP + L-Aspartate <=> ADP + 4-Phospho-L-aspartate (R00480, EC 2.7.2.4). Catalysed by aspartate kinase: dapG (OLD84_09290), OLD84_10620.
2. 4-Phospho-L-aspartate => L-Aspartate 4-semialdehyde. L-Aspartate 4-semialdehyde + Orthophosphate + NADP+ <=> 4-Phospho-L-aspartate + NADPH + H+ (R02291, EC 1.2.1.11). Catalysed by aspartate-semialdehyde dehydrogenase: asd (OLD84_09285).
3. L-Aspartate 4-semialdehyde => (2S,4S)-4-Hydroxy-2,3,4,5-tetrahydrodipicolinate. L-Aspartate 4-semialdehyde + Pyruvate <=> (2S,4S)-4-Hydroxy-2,3,4,5-tetrahydrodipicolinate + H2O (R10147, EC 4.3.3.7). Catalysed by 4-hydroxy-tetrahydrodipicolinate synthase: dapA (OLD84_09295).
4. (2S,4S)-4-Hydroxy-2,3,4,5-tetrahydrodipicolinate => 2,3,4,5-Tetrahydrodipicolinate. 2,3,4,5-Tetrahydrodipicolinate + NAD+ + H2O <=> (2S,4S)-4-Hydroxy-2,3,4,5-tetrahydrodipicolinate + NADH + H+ (R04198, EC 1.17.1.8). Catalysed by 4-hydroxy-tetrahydrodipicolinate reductase: dapB (OLD84_10105). Alternatively: 2,3,4,5-Tetrahydrodipicolinate + NADP+ + H2O <=> (2S,4S)-4-Hydroxy-2,3,4,5-tetrahydrodipicolinate + NADPH + H+ (R04199, EC 1.17.1.8). Catalysed by 4-hydroxy-tetrahydrodipicolinate reductase: dapB.
5. 2,3,4,5-Tetrahydrodipicolinate => L-2-Amino-6-oxoheptanedioate. L-2-Amino-6-oxoheptanedioate <=> 2,3,4,5-Tetrahydrodipicolinate + H2O (R04336). Non-enzymatic.
6. L-2-Amino-6-oxoheptanedioate => meso-2,6-Diaminoheptanedioate. Reaction R02755.
7. meso-2,6-Diaminoheptanedioate => L-Lysine. meso-2,6-Diaminoheptanedioate <=> L-Lysine + CO2 (R00451, EC 4.1.1.20). Catalysed by diaminopimelate decarboxylase: lysA (OLD84_10415).

Threonine biosynthesis, aspartate => homoserine => threonine (module M00018, complete in this genome)
1. L-Aspartate => 4-Phospho-L-aspartate. Reaction R00480 (dapG, OLD84_10620), as in step 1 of module M00526.
2. 4-Phospho-L-aspartate => L-Aspartate 4-semialdehyde. Reaction R02291 (asd), as in step 2 of module M00526.
3. L-Aspartate 4-semialdehyde => L-Homoserine. L-Homoserine + NAD+ <=> L-Aspartate 4-semialdehyde + NADH + H+ (R01773, EC 1.1.1.3). Catalysed by homoserine dehydrogenase: OLD84_02965. Alternatively: L-Homoserine + NADP+ <=> L-Aspartate 4-semialdehyde + NADPH + H+ (R01775, EC 1.1.1.3). Catalysed by homoserine dehydrogenase: OLD84_02965.
4. L-Homoserine => O-Phospho-L-homoserine. ATP + L-Homoserine <=> ADP + O-Phospho-L-homoserine (R01771, EC 2.7.1.39). Catalysed by homoserine kinase: thrB (OLD84_02955).
5. O-Phospho-L-homoserine => L-Threonine. O-Phospho-L-homoserine + H2O <=> L-Threonine + Orthophosphate (R01466, EC 4.2.3.1). Catalysed by threonine synthase: thrC (OLD84_02960).

Shikimate pathway, phosphoenolpyruvate + erythrose-4P => chorismate (module M00022, complete in this genome)
1. Phosphoenolpyruvate + D-Erythrose 4-phosphate => 2-Dehydro-3-deoxy-D-arabino-heptonate 7-phosphate. Reaction R01826.
2. 2-Dehydro-3-deoxy-D-arabino-heptonate 7-phosphate => 3-Dehydroquinate. 2-Dehydro-3-deoxy-D-arabino-heptonate 7-phosphate <=> 3-Dehydroquinate + Orthophosphate (R03083, EC 4.2.3.4). Catalysed by 3-dehydroquinate synthase: aroB (OLD84_10180).
3. 3-Dehydroquinate => 3-Dehydroshikimate. 3-Dehydroquinate <=> 3-Dehydroshikimate + H2O (R03084, EC 4.2.1.10). Catalysed by 3-dehydroquinate dehydratase I: aroD (OLD84_18235).
4. 3-Dehydroshikimate => Shikimate. Shikimate + NADP+ <=> 3-Dehydroshikimate + NADPH + H+ (R02413, EC 1.1.1.25). Catalysed by shikimate dehydrogenase: aroE (OLD84_11240).
5. Shikimate => Shikimate 3-phosphate. Reaction R02412.
6. Shikimate 3-phosphate => 5-O-(1-Carboxyvinyl)-3-phosphoshikimate. Phosphoenolpyruvate + Shikimate 3-phosphate <=> Orthophosphate + 5-O-(1-Carboxyvinyl)-3-phosphoshikimate (R03460, EC 2.5.1.19). Catalysed by 3-phosphoshikimate 1-carboxyvinyltransferase: aroA (OLD84_10165).
7. 5-O-(1-Carboxyvinyl)-3-phosphoshikimate => Chorismate. 5-O-(1-Carboxyvinyl)-3-phosphoshikimate <=> Chorismate + Orthophosphate (R01714, EC 4.2.3.5). Catalysed by chorismate synthase: aroC (OLD84_10185).

Tryptophan biosynthesis, chorismate => tryptophan (module M00023, complete in this genome)
1. Chorismate => Anthranilate. Chorismate + Ammonia <=> Anthranilate + Pyruvate + H2O (R00985, EC 4.1.3.27). Catalysed by anthranilate synthase component I: trpE (OLD84_03335). Alternatively: Chorismate + L-Glutamine <=> Anthranilate + Pyruvate + L-Glutamate (R00986, EC 4.1.3.27). Catalysed by anthranilate synthase component I: trpE.
2. Anthranilate => N-(5-Phospho-D-ribosyl)anthranilate. N-(5-Phospho-D-ribosyl)anthranilate + Diphosphate <=> Anthranilate + 5-Phospho-alpha-D-ribose 1-diphosphate (R01073, EC 2.4.2.18). Catalysed by anthranilate phosphoribosyltransferase: trpD (OLD84_03325).
3. N-(5-Phospho-D-ribosyl)anthranilate => 1-(2-Carboxyphenylamino)-1-deoxy-D-ribulose 5-phosphate. Reaction R03509.
4. 1-(2-Carboxyphenylamino)-1-deoxy-D-ribulose 5-phosphate => Indoleglycerol phosphate. 1-(2-Carboxyphenylamino)-1-deoxy-D-ribulose 5-phosphate <=> Indoleglycerol phosphate + CO2 + H2O (R03508, EC 4.1.1.48). Catalysed by indole-3-glycerol phosphate synthase: trpC (OLD84_03320).
5. Indoleglycerol phosphate => L-Tryptophan. L-Serine + Indoleglycerol phosphate <=> L-Tryptophan + D-Glyceraldehyde 3-phosphate + H2O (R02722, EC 4.2.1.20). Catalysed by tryptophan synthase alpha chain: trpA (OLD84_03305); tryptophan synthase beta chain: trpB (OLD84_03310).

Glycolysis, core module involving three-carbon compounds (module M00002, complete in this genome)
1. Glycerone phosphate <=> D-Glyceraldehyde 3-phosphate. D-Glyceraldehyde 3-phosphate <=> Glycerone phosphate (R01015, EC 5.3.1.1). Catalysed by triosephosphate isomerase (TIM): tpiA (OLD84_12955).
2. D-Glyceraldehyde 3-phosphate <=> 3-Phospho-D-glyceroyl phosphate. D-Glyceraldehyde 3-phosphate + Orthophosphate + NAD+ <=> 3-Phospho-D-glyceroyl phosphate + NADH + H+ (R01061, EC 1.2.1.12). Catalysed by glyceraldehyde 3-phosphate dehydrogenase (phosphorylating): gap (OLD84_12965).
3. 3-Phospho-D-glyceroyl phosphate <=> 3-Phospho-D-glycerate. Reaction R01512.
4. 3-Phospho-D-glycerate <=> 2-Phospho-D-glycerate. 2-Phospho-D-glycerate <=> 3-Phospho-D-glycerate (R01518, EC 5.4.2.11, 5.4.2.12). Catalysed by 2,3-bisphosphoglycerate-dependent phosphoglycerate mutase: OLD84_09910; 2,3-bisphosphoglycerate-independent phosphoglycerate mutase: gpmI (OLD84_12950).
5. 2-Phospho-D-glycerate <=> Phosphoenolpyruvate. 2-Phospho-D-glycerate <=> Phosphoenolpyruvate + H2O (R00658, EC 4.2.1.11). Catalysed by enolase 1/2/3: eno (OLD84_12945).
6. Phosphoenolpyruvate => Pyruvate. ATP + Pyruvate <=> ADP + Phosphoenolpyruvate (R00200, EC 2.7.1.40). Catalysed by pyruvate kinase: pyk (OLD84_11975).

Pentose phosphate pathway, non-oxidative phase, fructose-6P => ribose-5P (module M00007, complete in this genome)
1. D-Fructose 6-phosphate + D-Glyceraldehyde 3-phosphate <=> D-Erythrose 4-phosphate + D-Xylulose 5-phosphate (R01067, EC 2.2.1.1). Catalysed by transketolase: tkt (OLD84_06200), tkt (OLD84_09480).
2. D-Erythrose 4-phosphate + D-Fructose 6-phosphate <=> Sedoheptulose 7-phosphate + D-Glyceraldehyde 3-phosphate. Sedoheptulose 7-phosphate + D-Glyceraldehyde 3-phosphate <=> D-Erythrose 4-phosphate + D-Fructose 6-phosphate (R08575, EC 2.2.1.2). Catalysed by transaldolase: fsa (OLD84_17275).
3. Sedoheptulose 7-phosphate + D-Glyceraldehyde 3-phosphate <=> D-Ribose 5-phosphate + D-Xylulose 5-phosphate (R01641, EC 2.2.1.1). Catalysed by transketolase: tkt.
4. D-Xylulose 5-phosphate <=> D-Ribulose 5-phosphate. D-Ribulose 5-phosphate <=> D-Xylulose 5-phosphate (R01529, EC 5.1.3.1). Catalysed by ribulose-phosphate 3-epimerase: rpe (OLD84_08810).
5. D-Ribulose 5-phosphate <=> D-Ribose 5-phosphate. D-Ribose 5-phosphate <=> D-Ribulose 5-phosphate (R01056, EC 5.3.1.6). Catalysed by ribose 5-phosphate isomerase A: rpiA (OLD84_14050).

Ornithine biosynthesis, glutamate => ornithine (module M00028, complete in this genome)
1. L-Glutamate => N-Acetyl-L-glutamate. Acetyl-CoA + L-Glutamate <=> CoA + N-Acetyl-L-glutamate (R00259, EC 2.3.1.1). Catalysed by glutamate N-acetyltransferase / amino-acid N-acetyltransferase: argJ (OLD84_06710).
2. N-Acetyl-L-glutamate => N-Acetyl-L-glutamate 5-phosphate. ATP + N-Acetyl-L-glutamate <=> ADP + N-Acetyl-L-glutamate 5-phosphate (R02649, EC 2.7.2.8). Catalysed by acetylglutamate kinase: argB (OLD84_06715).
3. N-Acetyl-L-glutamate 5-phosphate => N-Acetyl-L-glutamate 5-semialdehyde. N-Acetyl-L-glutamate 5-semialdehyde + Orthophosphate + NADP+ <=> N-Acetyl-L-glutamate 5-phosphate + NADPH + H+ (R03443, EC 1.2.1.38). Catalysed by N-acetyl-gamma-glutamyl-phosphate reductase: argC (OLD84_06705).
4. N-Acetyl-L-glutamate 5-semialdehyde => N-Acetylornithine. Reaction R02283.
5. N-Acetylornithine => L-Ornithine. N-Acetylornithine + L-Glutamate <=> L-Ornithine + N-Acetyl-L-glutamate (R02282, EC 2.3.1.35). Catalysed by glutamate N-acetyltransferase / amino-acid N-acetyltransferase: argJ.

Formaldehyde assimilation, ribulose monophosphate pathway (module M00345, complete in this genome)
1. D-Ribulose 5-phosphate + Formaldehyde <=> D-arabino-Hex-3-ulose 6-phosphate (R05338, EC 4.1.2.43). Catalysed by 3-hexulose-6-phosphate synthase: hxlA (OLD84_16675).
2. D-arabino-Hex-3-ulose 6-phosphate <=> D-Fructose 6-phosphate (R05339, EC 5.3.1.27). Catalysed by 6-phospho-3-hexuloisomerase: hxlB (OLD84_16670).
3. D-Fructose 6-phosphate <=> D-Fructose 1,6-bisphosphate. ATP + D-Fructose 6-phosphate <=> ADP + D-Fructose 1,6-bisphosphate (R00756, EC 2.7.1.11). Catalysed by 6-phosphofructokinase 1: pfkA (OLD84_11980).
4. D-Fructose 1,6-bisphosphate <=> D-Glyceraldehyde 3-phosphate. D-Fructose 1,6-bisphosphate <=> Glycerone phosphate + D-Glyceraldehyde 3-phosphate (R01068, EC 4.1.2.13). Catalysed by fructose-bisphosphate aldolase, class I: OLD84_07550; fructose-bisphosphate aldolase, class II: fba (OLD84_17280).

Serine biosynthesis, glycerate-3P => serine (module M00020, complete in this genome)
1. 3-Phospho-D-glycerate <=> 3-Phosphonooxypyruvate. 3-Phospho-D-glycerate + NAD+ <=> 3-Phosphonooxypyruvate + NADH + H+ (R01513, EC 1.1.1.95). Catalysed by D-3-phosphoglycerate dehydrogenase / 2-oxoglutarate reductase: serA (OLD84_06480), OLD84_14465, OLD84_18655.
2. 3-Phosphonooxypyruvate <=> O-Phospho-L-serine. O-Phospho-L-serine + 2-Oxoglutarate <=> 3-Phosphonooxypyruvate + L-Glutamate (R04173, EC 2.6.1.52). Catalysed by phosphoserine aminotransferase: serC (OLD84_18660).
3. O-Phospho-L-serine => L-Serine. O-Phospho-L-serine + H2O <=> L-Serine + Orthophosphate (R00582, EC 3.1.3.3). Catalysed by phosphoserine phosphatase: OLD84_06470.

Citrate cycle, first carbon oxidation, oxaloacetate => 2-oxoglutarate (module M00010, complete in this genome)
1. Oxaloacetate + Acetyl-CoA => Citrate. Citrate + CoA <=> Acetyl-CoA + H2O + Oxaloacetate (R00351, EC 2.3.3.1, 2.3.3.5). Catalysed by citrate synthase: citZ (OLD84_11960).
2. Citrate => Isocitrate. Citrate <=> cis-Aconitate + H2O (R01325, EC 4.2.1.3). Catalysed by aconitate hydratase: OLD84_08065, acnA (OLD84_09760). Then: Isocitrate <=> cis-Aconitate + H2O (R01900, EC 4.2.1.3). Catalysed by aconitate hydratase: OLD84_08065, acnA. Alternatively: Citrate <=> Isocitrate (R01324, EC 4.2.1.3). Catalysed by aconitate hydratase: OLD84_08065, acnA.
3. Isocitrate => 2-Oxoglutarate. Isocitrate + NADP+ <=> Oxalosuccinate + NADPH + H+ (R01899, EC 1.1.1.42). Catalysed by isocitrate dehydrogenase: icd (OLD84_11955). Then: Oxalosuccinate <=> 2-Oxoglutarate + CO2 (R00268, EC 1.1.1.42). Catalysed by isocitrate dehydrogenase: icd. Alternatively: Isocitrate + NADP+ <=> 2-Oxoglutarate + CO2 + NADPH + H+ (R00267, EC 1.1.1.42). Catalysed by isocitrate dehydrogenase: icd.

Cysteine biosynthesis, serine => cysteine (module M00021, complete in this genome)
1. L-Serine => O-Acetyl-L-serine. L-Serine + Acetyl-CoA <=> O-Acetyl-L-serine + CoA (R00586, EC 2.3.1.30). Catalysed by serine O-acetyltransferase: cysE (OLD84_01275).
2. O-Acetyl-L-serine + Hydrogen sulfide => L-Cysteine. O-Acetyl-L-serine + Hydrogen sulfide <=> L-Cysteine + Acetate (R00897, EC 2.5.1.47). Catalysed by cysteine synthase: cysK (OLD84_01125), cysK (OLD84_09875).

Proline biosynthesis, glutamate => proline (module M00015, complete in this genome)
1. L-Glutamate => L-Glutamyl 5-phosphate. ATP + L-Glutamate <=> ADP + L-Glutamyl 5-phosphate (R00239, EC 2.7.2.11). Catalysed by glutamate 5-kinase: proB (OLD84_06485).
2. L-Glutamyl 5-phosphate => L-Glutamate 5-semialdehyde. Reaction R03313.
3. L-Glutamate 5-semialdehyde => (S)-1-Pyrroline-5-carboxylate. L-Glutamate 5-semialdehyde <=> (S)-1-Pyrroline-5-carboxylate + H2O (R03314). Non-enzymatic.
4. (S)-1-Pyrroline-5-carboxylate => L-Proline. L-Proline + NADP+ <=> (S)-1-Pyrroline-5-carboxylate + NADPH + H+ (R01251, EC 1.5.1.2). Catalysed by pyrroline-5-carboxylate reductase: proC (OLD84_00155).

Methionine biosynthesis, aspartate => homoserine => methionine (module M00017, partly present)
1. L-Aspartate => 4-Phospho-L-aspartate. Reaction R00480 (dapG, OLD84_10620), as in step 1 of module M00526.
2. 4-Phospho-L-aspartate => L-Aspartate 4-semialdehyde. Reaction R02291 (asd), as in step 2 of module M00526.
3. L-Aspartate 4-semialdehyde => L-Homoserine. Reaction R01773 (OLD84_02965), as in step 3 of module M00018. Alternatively: Reaction R01775 (OLD84_02965), as in step 3 of module M00018.
4. L-Homoserine => O-Succinyl-L-homoserine. Succinyl-CoA + L-Homoserine <=> CoA + O-Succinyl-L-homoserine (R01777, EC 2.3.1.46). Catalysed by homoserine O-succinyltransferase/O-acetyltransferase: metA (OLD84_18435).
5. O-Succinyl-L-homoserine => L-Cystathionine. Reaction R03260.
6. From the product of step 3: L-Homoserine => O-Phospho-L-homoserine. Reaction R01771 (thrB), as in step 4 of module M00018.
7. O-Phospho-L-homoserine => L-Cystathionine. Reaction R13363.
8. L-Cystathionine => L-Homocysteine. L-Cystathionine + H2O <=> L-Homocysteine + Ammonia + Pyruvate (R01286, EC 4.4.1.13). Catalysed by cysteine-S-conjugate beta-lyase: OLD84_12465.
9. L-Homocysteine => L-Methionine. Reaction R00946 or R04405.

Cysteine biosynthesis, methionine => cysteine (module M00609, partly present)
1. L-Methionine => S-Adenosyl-L-methionine. Orthophosphate + Diphosphate + S-Adenosyl-L-methionine <=> ATP + L-Methionine + H2O (R00177, EC 2.5.1.6). Catalysed by S-adenosylmethionine synthetase: metK (OLD84_12350).
2. S-Adenosyl-L-methionine => S-Adenosyl-L-homocysteine. Reaction R10404.
3. S-Adenosyl-L-homocysteine => S-Ribosyl-L-homocysteine. S-Adenosyl-L-homocysteine + H2O <=> S-Ribosyl-L-homocysteine + Adenine (R00194, EC 3.2.2.9). Catalysed by adenosylhomocysteine nucleosidase: mtnN (OLD84_11300).
4. S-Ribosyl-L-homocysteine => L-Homocysteine. S-Ribosyl-L-homocysteine <=> (S)-4,5-Dihydroxypentane-2,3-dione + L-Homocysteine (R01291, EC 4.4.1.21). Catalysed by S-ribosylhomocysteine lyase: OLD84_06865.
5. L-Homocysteine => L-Cystathionine. O-Acetyl-L-serine + L-Homocysteine <=> L-Cystathionine + Acetate (R10305, EC 2.5.1.134). Catalysed by cystathionine beta-synthase (O-acetyl-L-serine): OLD84_06870.
6. L-Cystathionine => L-Cysteine. L-Cystathionine + H2O <=> L-Cysteine + Ammonia + 2-Oxobutanoate (R01001, EC 4.4.1.1). Catalysed by cystathionine gamma-lyase / homocysteine desulfhydrase: OLD84_06875.

Isoleucine biosynthesis, pyruvate => 2-oxobutanoate (module M00535, partly present)
1. Pyruvate => (R)-2-Methylmalate. Reaction R07399.
2. (R)-2-Methylmalate => 2-Methylmaleate. (R)-2-Methylmalate <=> 2-Methylmaleate + H2O (R03896, EC 4.2.1.35). Catalysed by 3-isopropylmalate/(R)-2-methylmalate dehydratase large subunit: leuC (OLD84_13970); 3-isopropylmalate/(R)-2-methylmalate dehydratase small subunit: leuD (OLD84_13965).
3. 2-Methylmaleate => D-erythro-3-Methylmalate. 2-Methylmaleate + H2O <=> D-erythro-3-Methylmalate (R03898, EC 4.2.1.35). Catalysed by 3-isopropylmalate/(R)-2-methylmalate dehydratase large subunit: leuC; 3-isopropylmalate/(R)-2-methylmalate dehydratase small subunit: leuD.
4. D-erythro-3-Methylmalate => 2-Oxobutanoate. 2-Oxobutanoate + CO2 + NADH + H+ <=> D-erythro-3-Methylmalate + NAD+ (R00994, EC 1.1.1.85). Catalysed by 3-isopropylmalate dehydrogenase: leuB (OLD84_13975).

Further reactions
* L-Threonine => 2-Oxobutanoate. L-Threonine <=> 2-Oxobutanoate + Ammonia (R00996, EC 4.3.1.19). Catalysed by threonine dehydratase: ilvA (OLD84_13960).
* Carbamoyl phosphate + L-Ornithine => L-Citrulline. Carbamoyl phosphate + L-Ornithine <=> Orthophosphate + L-Citrulline (R01398, EC 2.1.3.3). Catalysed by ornithine carbamoyltransferase: argF (OLD84_06735).
* L-Arginine => L-Ornithine + Urea. L-Arginine + H2O <=> L-Ornithine + Urea (R00551, EC 3.5.3.1). Catalysed by arginase: rocF (OLD84_01950).
* Prephenate => Phenylpyruvate. Prephenate <=> Phenylpyruvate + H2O + CO2 (R01373, EC 4.2.1.51). Catalysed by prephenate dehydratase: pheA (OLD84_11525).
* Phenylpyruvate => L-Phenylalanine. L-Phenylalanine + 2-Oxoglutarate <=> Phenylpyruvate + L-Glutamate (R00694, EC 2.6.1.1, 2.6.1.9). Catalysed by aspartate aminotransferase: OLD84_10060; histidinol-phosphate aminotransferase: hisC.
* 3-(4-Hydroxyphenyl)pyruvate => L-Tyrosine. L-Tyrosine + 2-Oxoglutarate <=> 3-(4-Hydroxyphenyl)pyruvate + L-Glutamate (R00734, EC 2.6.1.1, 2.6.1.9). Catalysed by aspartate aminotransferase: OLD84_10060; histidinol-phosphate aminotransferase: hisC.
* L-Arogenate => L-Phenylalanine. L-Arogenate <=> L-Phenylalanine + H2O + CO2 (R00691, EC 4.2.1.51). Catalysed by prephenate dehydratase: pheA.
* L-Aspartate 4-semialdehyde => L-2,4-Diaminobutanoate. L-Glutamate + L-Aspartate 4-semialdehyde <=> 2-Oxoglutarate + L-2,4-Diaminobutanoate (R06977, EC 2.6.1.76). Catalysed by diaminobutyrate-2-oxoglutarate transaminase: ectB (OLD84_07905).
* Pyruvate => Oxaloacetate. ATP + Pyruvate + HCO3- <=> ADP + Orthophosphate + Oxaloacetate (R00344, EC 6.4.1.1). Catalysed by pyruvate carboxylase: pyc (OLD84_08400).
* 3-Methyl-2-oxobutanoic acid => alpha-Isopropylmalate. alpha-Isopropylmalate + CoA <=> Acetyl-CoA + 3-Methyl-2-oxobutanoic acid + H2O (R01213, EC 2.3.3.13). Catalysed by 2-isopropylmalate synthase: OLD84_13980.
* alpha-Isopropylmalate => (2R,3S)-3-Isopropylmalate. (2R,3S)-3-Isopropylmalate <=> alpha-Isopropylmalate (R10170, EC 4.2.1.33). Catalysed by 3-isopropylmalate/(R)-2-methylmalate dehydratase large subunit: leuC; 3-isopropylmalate/(R)-2-methylmalate dehydratase small subunit: leuD.
* (2R,3S)-3-Isopropylmalate => 4-Methyl-2-oxopentanoate. (2R,3S)-3-Isopropylmalate + NAD+ <=> 4-Methyl-2-oxopentanoate + CO2 + NADH + H+ (R10052, EC 1.1.1.85). Catalysed by 3-isopropylmalate dehydrogenase: leuB.
* L-Aspartate <=> Oxaloacetate. L-Aspartate + 2-Oxoglutarate <=> Oxaloacetate + L-Glutamate (R00355, EC 2.6.1.1). Catalysed by aspartate aminotransferase: OLD84_10060.
* L-Glutamate => L-Glutamine. ATP + L-Glutamate + Ammonia <=> ADP + Orthophosphate + L-Glutamine (R00253, EC 6.3.1.2). Catalysed by glutamine synthetase: glnA (OLD84_09460).
* Glycine <=> L-Serine. 5,10-Methylenetetrahydrofolate + Glycine + H2O <=> Tetrahydrofolate + L-Serine (R00945, EC 2.1.2.1). Catalysed by glycine hydroxymethyltransferase: OLD84_17165.
* L-Serine => Pyruvate. L-Serine <=> Pyruvate + Ammonia (R00220, EC 4.3.1.17, 4.3.1.19). Catalysed by L-serine dehydratase: sdaAB (OLD84_07655), sdaAA (OLD84_07660); threonine dehydratase: ilvA.
* (S)-1-Pyrroline-5-carboxylate => L-Proline. L-Proline + NAD+ <=> (S)-1-Pyrroline-5-carboxylate + NADH + H+ (R01248, EC 1.5.1.2). Catalysed by pyrroline-5-carboxylate reductase: proC.
* O-Phospho-L-serine => L-Cysteine. O-Phospho-L-serine + Hydrogen sulfide <=> L-Cysteine + Orthophosphate (R07274, EC 2.5.1.47). Catalysed by cysteine synthase: cysK.
* L-Histidinol => L-Histidine. L-Histidinol + 2 NAD+ + H2O <=> L-Histidine + 2 NADH + 2 H+ (R01158, EC 1.1.1.23). Catalysed by histidinol dehydrogenase: hisD.
* L-Leucine <=> 4-Methyl-2-oxopentanoate. L-Leucine + 2-Oxoglutarate <=> 4-Methyl-2-oxopentanoate + L-Glutamate (R01090, EC 2.6.1.42). Catalysed by branched-chain amino acid aminotransferase: OLD84_14010.

Modules complete in this genome
* Lysine biosynthesis, DAP dehydrogenase pathway, aspartate => lysine (M00526)
* Valine/isoleucine biosynthesis, pyruvate => valine / 2-oxobutanoate => isoleucine (M00019)
* Serine biosynthesis, glycerate-3P => serine (M00020)
* Cysteine biosynthesis, serine => cysteine (M00021)
* Shikimate pathway, phosphoenolpyruvate + erythrose-4P => chorismate (M00022)
* Tryptophan biosynthesis, chorismate => tryptophan (M00023)
* Histidine biosynthesis, PRPP => histidine (M00026)
* Ornithine biosynthesis, glutamate => ornithine (M00028)
* Ectoine biosynthesis, aspartate => ectoine (M00033)
* Formaldehyde assimilation, ribulose monophosphate pathway (M00345)
* Citrate cycle, first carbon oxidation, oxaloacetate => 2-oxoglutarate (M00010)
* Glycolysis, core module involving three-carbon compounds (M00002)
* Pentose phosphate pathway, non-oxidative phase, fructose-6P => ribose-5P (M00007)
* Proline biosynthesis, glutamate => proline (M00015)
* Threonine biosynthesis, aspartate => homoserine => threonine (M00018)
* Isoleucine biosynthesis, threonine => 2-oxobutanoate => isoleucine (M00570)
* Pentose phosphate pathway, archaea, fructose-6P => ribose-5P (M00580)
* Leucine biosynthesis, 2-oxoisovalerate => 2-oxoisocaproate (M00432)
